GCF_020709455.1 (pascalaldo/bigg_models_data): Nucleotide Metabolism
Organism: an organism or community that the file does not name
43 reactions and 14 genes.
The model file names no subsystems; reactions are grouped by the subsystem or pathway that their identifiers have in BiGG, VMH, KEGG or MetaCyc, so a group may be only a fragment of its pathway.

- AMP + Inorganic triphosphate <-> ADP + Diphosphate in the cytosol. Adenylate kinase (Inorganic triphosphate) (EC 2.7.4.3), encoded by CLOINNGCF_020709455_17800. MetaNetX MNXR95451.
- AMP + Inorganic triphosphate <-> ADP + Diphosphate in the cytosol. Adenylate kinase (Inorganic triphosphate), encoded by CLOINNGCF_020709455_17800.
- 5-amino-1-(5-phospho-D-ribosyl)imidazole + ATP + Bicarbonate -> 5-amino-1-(5-phospho-D-ribosyl)imidazole-4-carboxylate + ADP + H+ + Phosphate in the cytosol. NCAIR synthetase and NCAIR mutase, encoded by CLOINNGCF_020709455_03075.
- Cytidine + DTTP <-> CMP + DTDP + H+ in the cytosol. DTTP cytidine 5'-phosphotransferase, encoded by CLOINNGCF_020709455_05160.
- DTTP + NAD+ <-> DTDP + NADP+ + H+ in the cytosol. NAD kinase dTTP, encoded by CLOINNGCF_020709455_02855.
- CMP + H2O + H+ -> Ammonium + UMP in the cytosol. CMP deaminase (EC 3.5.4.12), encoded by CLOINNGCF_020709455_14885. MetaNetX MNXR96803.
- ATP + Ammonium + UTP -> ADP + CTP + 2 H+ + Phosphate in the cytosol. CTP synthase  NH3 (EC 6.3.4.2), encoded by CLOINNGCF_020709455_01195. Rhea 16597, 16598; KEGG R00571; MetaNetX MNXR96944.
- ATP + Cytidine -> ADP + CMP + H+ in the cytosol. Cytidine kinase (ATP), encoded by CLOINNGCF_020709455_05160.
- Cytidine + GTP -> CMP + GDP + H+ in the cytosol. Cytidine kinase (GTP), encoded by CLOINNGCF_020709455_05160.
- Cytidine + DGTP <-> CMP + DGDP + H+ in the cytosol. Cytidylate kinase (dCMP,dGTP), encoded by CLOINNGCF_020709455_05160.
- Cytidine + DATP -> CMP + DADP + H+ in the cytosol. DATP cytidine 5'-phosphotransferase, encoded by CLOINNGCF_020709455_05160.
- DATP + Uridine -> DADP + UMP + H+ in the cytosol. DATP uridine 5'-phosphotransferase, encoded by CLOINNGCF_020709455_05160.
- Cytidine + DCTP -> CMP + DCDP + H+ in the cytosol. DCTP cytidine 5'-phosphotransferase, encoded by CLOINNGCF_020709455_05160.
- DGTP + Uridine -> DGDP + UMP + H+ in the cytosol. DGTP uridine 5'-phosphotransferase, encoded by CLOINNGCF_020709455_05160.
- (S)-Dihydroorotate + NAD+ -> H+ + NADH + Orotate in the cytosol. Dihydoorotic acid dehydrogenase NAD, encoded by CLOINNGCF_020709455_16060 and CLOINNGCF_020709455_16065.
- ATP + Deoxyribose -> 2-Deoxy-D-ribose 5-phosphate + ADP + H+ in the cytosol. Deoxyribokinase, encoded by CLOINNGCF_020709455_17440.
- DTTP + Uridine -> DTDP + UMP + H+ in the cytosol. DTTP uridine 5'-phosphotransferase, encoded by CLOINNGCF_020709455_05160.
- Cytidine + DUTP -> CMP + DUDP + H+ in the cytosol. DUTP cytidine 5'-phosphotransferase, encoded by CLOINNGCF_020709455_05160.
- Deoxyuridine + Phosphate <-> 2-Deoxy-D-ribose 1-phosphate + Uracil in the cytosol. Deoxyuridine phosphorylase, encoded by CLOINNGCF_020709455_00860 or CLOINNGCF_020709455_09650.
- Deoxyadenosine + Phosphate <-> 2-Deoxy-D-ribose 1-phosphate + Adenine in the cytosol. Purine-nucleoside phosphorylase (Deoxyadenosine), encoded by CLOINNGCF_020709455_09650.
- Deoxyguanosine + Phosphate <-> 2-Deoxy-D-ribose 1-phosphate + Guanine in the cytosol. Purine-nucleoside phosphorylase (Deoxyguanosine), encoded by CLOINNGCF_020709455_09650.
- Deoxyinosine + Phosphate <-> 2-Deoxy-D-ribose 1-phosphate + Hypoxanthine in the cytosol. Purine-nucleoside phosphorylase (Deoxyinosine), encoded by CLOINNGCF_020709455_09650.
- Inosine + Phosphate <-> Hypoxanthine + Alpha-D-Ribose 1-phosphate in the cytosol. Purine-nucleoside phosphorylase (Inosine), encoded by CLOINNGCF_020709455_09650.
- Adenosine + Phosphate <-> Adenine + Alpha-D-Ribose 1-phosphate in the cytosol. Purine-nucleoside phosphorylase (Adenosine), encoded by CLOINNGCF_020709455_09650.
- Phosphate + Xanthosine <-> Alpha-D-Ribose 1-phosphate + Xanthine in the cytosol. Purine-nucleoside phosphorylase (Xanthosine), encoded by CLOINNGCF_020709455_09650.
- Cytidine + Phosphate <-> Cytosine + Alpha-D-Ribose 1-phosphate in the cytosol. Pyrimidine-nucleoside phosphorylase (cytosine), encoded by CLOINNGCF_020709455_00860.
- DUTP + Uridine -> DUDP + UMP + H+ in the cytosol. DUTP uridine 5'-phosphotransferase, encoded by CLOINNGCF_020709455_05160.
- 5-Methylcytosine + H2O + H+ -> Ammonium + Thymine in the cytosol. 5-Methylcytosine aminohydrolase (EC 3.5.4.1), encoded by CLOINNGCF_020709455_02825. Rhea 30759, 30760; KEGG R01411; MetaNetX MNXR101425.
- DITP(4-) + H2O -> DIMP C10H12N4O7P + Diphosphate + H+ in the cytosol. Nucleoside triphosphate pyrophosphorylase (ditp), encoded by CLOINNGCF_020709455_03495.
- H2O + XTP -> Diphosphate + Xanthosine 5'-phosphate + H+ in the cytosol. Nucleoside triphosphate pyrophosphorylase (xtp), encoded by CLOINNGCF_020709455_03495.
- DGTP + H2O -> DGMP + Diphosphate + H+ in the cytosol. Nucleoside triphosphate pyrophosphorylase (dgtp), encoded by CLOINNGCF_020709455_03495.
- GTP + H2O -> GMP + Diphosphate + H+ in the cytosol. Nucleoside triphosphate pyrophosphorylase (gtp), encoded by CLOINNGCF_020709455_03495.
- H2O + UTP -> Diphosphate + UMP + H+ in the cytosol. Nucleoside triphosphate pyrophosphorylase (utp), encoded by CLOINNGCF_020709455_03495.
- H2O + ITP -> IMP + Diphosphate + H+ in the cytosol. Nucleoside triphosphate pyrophosphorylase (itp), encoded by CLOINNGCF_020709455_03495.
- Guanosine + Phosphate -> Guanine + Alpha-D-Ribose 1-phosphate in the cytosol. Purine-nucleoside phosphorylase (Guanosine), encoded by CLOINNGCF_020709455_09650.
- Phosphate + Uridine -> Alpha-D-Ribose 1-phosphate + Uracil in the cytosol. Pyrimidine-nucleoside phosphorylase (uracil), encoded by CLOINNGCF_020709455_00860.
- Cytidine + UTP -> CMP + UDP + H+ in the cytosol. UTP cytidine 5'-phosphotransferase, encoded by CLOINNGCF_020709455_05160.
- DCTP + Uridine -> DCDP + UMP + H+ in the cytosol. DCTP uridine 5'-phosphotransferase, encoded by CLOINNGCF_020709455_05160.
- Uridine + UTP -> UDP + UMP + H+ in the cytosol. UTP uridine 5'-phosphotransferase, encoded by CLOINNGCF_020709455_05160.
- ATP + Uridine -> ADP + UMP + H+ in the cytosol. Uridine kinase (ATP:Uridine), encoded by CLOINNGCF_020709455_05160.
- GTP + Uridine -> GDP + UMP + H+ in the cytosol. Uridine kinase (GTP:Uridine), encoded by CLOINNGCF_020709455_05160.
- ITP + Uridine -> IDP + UMP + H+ in the cytosol. Uridine kinase (ITP:Uridine), encoded by CLOINNGCF_020709455_05160.
- Cytidine + ITP -> CMP + IDP + H+ in the cytosol. ITP cytidine 5'-phosphotransferase, encoded by CLOINNGCF_020709455_01285.

Genes: CLOINNGCF_020709455_17800, CLOINNGCF_020709455_03075, CLOINNGCF_020709455_05160, CLOINNGCF_020709455_14885, CLOINNGCF_020709455_01195, CLOINNGCF_020709455_16060, CLOINNGCF_020709455_16065, CLOINNGCF_020709455_17440, CLOINNGCF_020709455_00860, CLOINNGCF_020709455_09650, CLOINNGCF_020709455_02825, CLOINNGCF_020709455_02855, CLOINNGCF_020709455_03495, CLOINNGCF_020709455_01285